Cardiolipin Biosynthesis CL(a-13:0/i-24:0/i-21:0/i-19:0) (SMP0049082, PW049990)

Organism: Homo sapiens
Category: Disease

Summary
Cardiolipin (CL) is an important component of the inner mitochondrial membrane where it constitutes about 20% of the total lipid composition. It is essential for the optimal function of numerous enzymes that are involved in mitochondrial energy metabolism. (Wikipedia) Cardiolipin biosynthesis occurs mainly in the mitochondria, but there also exists an alternative synthesis route for CDP-diacylglycerol that takes place in the endoplasmic reticulum. This second route may supplement this pathway. All membrane-localized enzymes are coloured dark green in the image. First, dihydroxyacetone phosphate (or glycerone phosphate) from glycolysis is used by the cytosolic enzyme glycerol-3-phosphate dehydrogenase [NAD(+)] to synthesize sn-glycerol 3-phosphate. Second, the mitochondrial outer membrane enzyme glycerol-3-phosphate acyltransferase esterifies an acyl-group to the sn-1 position of sn-glycerol 3-phosphate to form 1-acyl-sn-glycerol 3-phosphate (lysophosphatidic acid or LPA). Third, the enzyme 1-acyl-sn-glycerol-3-phosphate acyltransferase converts LPA into phosphatidic acid (PA or 1,2-diacyl-sn-glycerol 3-phosphate) by esterifying an acyl-group to the sn-2 position of the glycerol backbone. PA is then transferred to the inner mitochondrial membrane to continue cardiolipin synthesis. Fourth, magnesium-dependent phosphatidate cytidylyltransferase catalyzes the conversion of PA into CDP-diacylglycerol. Fifth, CDP-diacylglycerol--glycerol-3-phosphate 3-phosphatidyltransferase synthesizes phosphatidylglycerophosphate (PGP). Sixth, phosphatidylglycerophosphatase and protein-tyrosine phosphatase dephosphorylates PGP to form phosphatidylglycerol (PG). Last, cardiolipin synthase catalyzes the synthesis of cardiolipin by transferring a phosphatidyl group from a second CDP-diacylglycerol to PG. It requires a divalent metal cation cofactor. Newly synthesized cardiolipins undergo remodeling, a process carried out by the enzyme tafazzin. A mutated tafazzin gene disrupts this post-synthetic remodeling and causes Barth syndrome (BTHS), an X-linked human disease (PMID: 16973164). BTHS patients seem to lack acyl specificity and consequently, many potential cardiolipin species can exist (PMID: 16226238).

Proteins
Phosphatidate cytidylyltransferase 2 (CDS2, O95674); Cardiolipin synthase (CRLS1, Q9UJA2); CDP-diacylglycerol--glycerol-3-phosphate 3-phosphatidyltransferase, mitochondrial (PGS1, Q32NB8); Glycerol-3-phosphate acyltransferase 1, mitochondrial (GPAM, Q9HCL2); Glycerol-3-phosphate dehydrogenase [NAD(+)], cytoplasmic (GPD1, P21695); Phosphatidylglycerophosphatase and protein-tyrosine phosphatase 1 (PTPMT1, Q8WUK0); 1-acyl-sn-glycerol-3-phosphate acyltransferase epsilon (AGPAT5, Q9NUQ2)

Metabolites
Anteisotridecanoyl-CoA; CDP-DG(a-13:0/i-24:0); CDP-DG(i-21:0/i-19:0); CL(a-13:0/i-24:0/i-21:0/i-19:0); Coenzyme A; Cytidine monophosphate; Cytidine triphosphate; Dihydroxyacetone phosphate; Glycerol 3-phosphate; Hydrogen Ion; Isotetracosanoyl-CoA; LPA(a-13:0/0:0); NAD; NADH; PA(a-13:0/i-24:0); PG(a-13:0/i-24:0); PGP(a-13:0/i-24:0); Phosphate; Pyrophosphate; Water

Reactions
1. NADH + Dihydroxyacetone phosphate + Hydrogen Ion => NAD + Glycerol 3-phosphate; catalysed by Glycerol-3-phosphate dehydrogenase [NAD(+)], cytoplasmic (GPD1)
2. Anteisotridecanoyl-CoA + Glycerol 3-phosphate => Coenzyme A + LPA(a-13:0/0:0); catalysed by Glycerol-3-phosphate acyltransferase 1, mitochondrial (GPAM)
3. Isotetracosanoyl-CoA + LPA(a-13:0/0:0) => Coenzyme A + PA(a-13:0/i-24:0); catalysed by 1-acyl-sn-glycerol-3-phosphate acyltransferase epsilon (AGPAT5)
4. PA(a-13:0/i-24:0) + Cytidine triphosphate => CDP-DG(a-13:0/i-24:0) + Pyrophosphate; catalysed by Phosphatidate cytidylyltransferase 2 (CDS2); EC 2.7.7.41
5. CDP-DG(a-13:0/i-24:0) + Glycerol 3-phosphate => Cytidine monophosphate + PGP(a-13:0/i-24:0); catalysed by CDP-diacylglycerol--glycerol-3-phosphate 3-phosphatidyltransferase, mitochondrial (PGS1); EC 2.7.8.5
6. Water + PGP(a-13:0/i-24:0) => PG(a-13:0/i-24:0) + Phosphate; catalysed by Phosphatidylglycerophosphatase and protein-tyrosine phosphatase 1 (PTPMT1)
7. PG(a-13:0/i-24:0) + CDP-DG(i-21:0/i-19:0) => Cytidine monophosphate + CL(a-13:0/i-24:0/i-21:0/i-19:0); catalysed by Cardiolipin synthase (CRLS1)

Linked pathways
Glycolysis via Dihydroxyacetone phosphate

References
PMID 16678169, PMID 21173190, PMID 22409430, PMID 18238778, PMID 16460752, PMID 24549054, PMID 7772607, PMID 14702039, PMID 17974005